One subsystem of SRR9220099.asm1 (Gibbons-Lab/2021_microbiome_course_data), a genome-scale metabolic model of an organism or community that the file does not name: 5 reactions and 3 genes.
The model file names no subsystems; reactions are grouped by the subsystem or pathway that their identifiers have in BiGG, VMH, KEGG or MetaCyc, so a group may be only a fragment of its pathway.

reaction | equation | compartment | EC | gene rule | PMID
Dihydropyrimidinase (5,6-dihydrouracil) | 5,6-dihydrouracil + H2O → N-Carbamoyl-beta-alanine + H+ | cytosol | 3.5.2.2 | k141_79_10 | -
B-ureidopropionase | N-Carbamoyl-beta-alanine + H2O + 2 H+ → Beta-Alanine + CO2 + Ammonium | cytosol | 3.5.1.6 | - | -
Dihydropyrimidinase (dihydrothymine) | 5,6-Dihydrothymine + H2O → 3-Ureidoisobutyrate + H+ | cytosol | 3.5.2.2 | k141_79_10 | -
Dihydrouracil dehydrogenase (NADP) | 5,6-dihydrouracil + Nicotinamide adenine dinucleotide phosphate ⇌ H+ + Nicotinamide adenine dinucleotide phosphate - reduced + Uracil | cytosol | 1.3.1.2 | k141_119_49 or (k141_113_141 and k141_119_49) | -
Dihydrothymin dehydrogenase (NADP) | 5,6-Dihydrothymine + Nicotinamide adenine dinucleotide phosphate ⇌ H+ + Nicotinamide adenine dinucleotide phosphate - reduced + Thymine | cytosol | 1.3.1.2 | k141_119_49 or (k141_113_141 and k141_119_49) | -

Genes: k141_79_10, k141_119_49, k141_113_141

Subsystem: Pyrimidine catabolism